Path2Models BMID000000141202: Fatty acid biosynthesis
Organism: Treponema pallidum subsp. pallidum DAL-1
1 reaction and 1 gene.
The model assigns no subsystems; reactions are grouped by the KEGG pathway of their KEGG reaction, so a group may be only a fragment of its pathway. Arrows are two-way because the pipeline did not curate directions.

1. Palmitate:CoA ligase (AMP-forming), EC 6.2.1.12, 6.2.1.3
   diphosphate(3-) + AMP + palmitoyl-CoA <-> palmitate + CoA + ATP  (intracellular)
   Genes: TPADAL_0145
   KEGG R01280